One subsystem of SRR9219937.asm1 (Gibbons-Lab/2021_microbiome_course_data), a genome-scale metabolic model of an organism or community that the file does not name: 19 reactions and 43 genes.
The model file names no subsystems; reactions are grouped by the subsystem or pathway that their identifiers have in BiGG, VMH, KEGG or MetaCyc, so a group may be only a fragment of its pathway.

reaction | equation | compartment | EC | gene rule | PMID
Oxoglutarate dehydrogenase (dihydrolipoamide S-succinyltransferase) | CoA + S Succinyldihydrolipoamide → Dihydrolipoamide + Succinyl-CoA | cytosol | 2.3.1.61 | k141_77_23 | -
Succinyl-CoA synthetase (ADP-forming) | ATP + CoA + Succinate ⇌ ADP + Phosphate + Succinyl-CoA | cytosol | 6.2.1.5 | k141_194_58 or k141_77_25 or (k141_77_24 and k141_77_25) | -
FRD | FADH2 + Fumarate → FAD + Succinate | cytosol | 1.3.5.1 | (k141_77_20 and k141_77_21) or (k141_106_34 and k141_106_36 and k141_106_37) | -
Fumarate reductase | 2-Demethylmenaquinol 8 + Fumarate → 2-Demethylmenaquinone 8 + Succinate | cytosol | 1.3.99.1 | k141_77_20 or (k141_77_20 and k141_77_21) or (k141_106_34 and k141_106_35 and k141_106_36 and k141_106_37) or (k141_77_18 and k141_77_19 and k141_77_20 and k141_77_21) | -
Fumarase | Fumarate + H2O ⇌ L-Malate | cytosol | 4.2.1.2 | k141_102_56 or k141_33_22 or k141_33_23 or k141_61_6 or k141_94_2 or (k141_33_22 and k141_61_6) | -
Malate dehydrogenase | L-Malate + NAD+ ⇌ H+ + NADH + Oxaloacetate | cytosol | 1.1.1.299, 1.1.1.37 | k141_14_16 or k141_167_23 or k141_217_91 | -
Citrate synthase | Acetyl-CoA + H2O + Oxaloacetate → Citrate + CoA + H+ | cytosol | 2.3.3.1, 2.3.3.16, 2.3.3.3 | k141_176_133 or k141_59_155 or k141_77_16 | -
Aconitate hydratase | Citrate ⇌ Isocitrate | cytosol | 4.2.1.3 | k141_159_28 or k141_196_138 or k141_196_139 or k141_196_181 | -
Aconitase (half-reaction B, Isocitrate hydro-lyase) | Cis-Aconitate + H2O ⇌ Isocitrate | cytosol | 4.2.1.3 | k141_159_28 or k141_196_138 or k141_196_181 or k141_77_61 | -
Isocitrate dehydrogenase (NADP) | Isocitrate + NADP+ ⇌ 2-Oxoglutarate + CO2 + NADPH | cytosol | 1.1.1.42 | k141_84_5 | -
2-Oxogluterate dehydrogenase | 2-Oxoglutarate + CoA + NAD+ → CO2 + NADH + Succinyl-CoA | cytosol | 1.2.1.52, 1.2.4.2, 1.8.1.4, 2.3.1.61 | (k141_196_179 and k141_1_112) or (k141_77_22 and k141_77_23) or (k141_196_179 and k141_77_22 and k141_77_23) or (k141_77_22 and k141_77_23 and k141_79_13) | -
MNXR84838 | 2-Oxoglutarate + CoA + 2 Oxidized ferredoxin → CO2 + 2 Reduced ferredoxin + H+ + Succinyl-CoA | cytosol | - | k141_77_22 | -
2 oxoglutarate decarboxylase | 2-Oxoglutarate + H+ → CO2 + Succinic semialdehyde | cytosol | 4.1.1.71 | k141_176_113 or k141_176_20 or k141_77_22 | -
Aconitase (half-reaction A, Citrate hydro-lyase) | Citrate ⇌ Cis-Aconitate + H2O | cytosol | 4.2.1.3 | k141_159_28 or k141_196_138 or k141_196_181 or k141_77_61 | -
Citrate lyase | Citrate → Acetate + Oxaloacetate | cytosol | 4.1.3.6 | (k141_18_35 and k141_18_36) or (k141_18_35 and k141_18_36 and k141_18_37) or (k141_18_34 and k141_18_35 and k141_18_36 and k141_18_37) | -
Malate dehydrogenase (ubiquinone 8 as acceptor) | L-Malate + Ubiquinone-8 → Oxaloacetate + Ubiquinol-8 | cytosol | - | k141_118_111 | -
Malate dehydrogenase (menaquinone 8 as acceptor) | L-Malate + Menaquinone 8 → Menaquinol 8 + Oxaloacetate | cytosol | - | k141_118_111 | -
Fumarate reductase | Fumarate + Menaquinol 8 → Menaquinone 8 + Succinate | cytosol | - | k141_77_20 or (k141_77_20 and k141_77_21) or (k141_106_34 and k141_106_35 and k141_106_36 and k141_106_37) or (k141_77_18 and k141_77_19 and k141_77_20 and k141_77_21) | -
Succinate dehydrogenase | FADH2 + Fumarate → FAD + Succinate | cytosol | 1.3.5.1 | k141_102_16 or k141_106_87 or k141_19_4 or (k141_77_20 and k141_77_21) or (k141_106_34 and k141_106_36 and k141_106_37) or (k141_77_18 and k141_77_19 and k141_77_20 and k141_77_21) | -

Genes: k141_159_28, k141_196_138, k141_196_139, k141_196_181, k141_77_61, k141_196_179, k141_1_112, k141_77_22, k141_77_23, k141_79_13, k141_18_35, k141_18_36, k141_18_37, k141_18_34, k141_176_133, k141_59_155, k141_77_16, k141_77_20, k141_77_21, k141_106_34, k141_106_36, k141_106_37, k141_106_35, k141_77_18, k141_77_19, k141_102_56, k141_33_22, k141_33_23, k141_61_6, k141_94_2, k141_84_5, k141_14_16, k141_167_23, k141_217_91, k141_118_111, k141_176_113, k141_176_20, k141_102_16, k141_106_87, k141_19_4, k141_194_58, k141_77_25, k141_77_24

Subsystem: Citric Acid Cycle